bin6.mdl (vicru93/Community-scale-metabolic-modelling-in-AD): Arginine and proline metabolism
Organism: an organism or community that the file does not name
13 reactions and 14 genes.
The model file names no subsystems; reactions are grouped by the subsystem or pathway that their identifiers have in BiGG, VMH, KEGG or MetaCyc, so a group may be only a fragment of its pathway.

- H2O + L-Arginine → NH3 + Citrulline in the cytosol. L-Arginine iminohydrolase (EC 3.5.3.6), encoded by bin6.fa_assembly.RAST.CDS.698 and bin6.fa_assembly.RAST.CDS.698_mRNA.
- NADP + L-Proline ⇌ NADPH + 2 H+ + 1-Pyrroline-5-carboxylate in the cytosol. L-Proline:NADP+ 5-oxidoreductase (EC 1.5.1.2), encoded by bin6.fa_assembly.RAST.CDS.2051_mRNA and bin6.fa_assembly.RAST.CDS.2051.
- NAD + L-Proline ⇌ NADH + 2 H+ + 1-Pyrroline-5-carboxylate in the cytosol. L-Proline:NAD+ 5-oxidoreductase (EC 1.5.1.2), encoded by bin6.fa_assembly.RAST.CDS.2051_mRNA and bin6.fa_assembly.RAST.CDS.2051.
- H2O + NADP + 4-Aminobutanal → NADPH + 2 H+ + GABA in the cytosol. 4-Aminobutyraldehyde:NAD+ oxidoreductase (EC 1.2.1.3), encoded by bin6.fa_assembly.RAST.CDS.248_mRNA and bin6.fa_assembly.RAST.CDS.248.
- H2O + NAD + 4-Aminobutanal → NADH + 2 H+ + GABA in the cytosol. 4-aminobutanal:NAD+ 1-oxidoreductase (EC 1.2.1.19, 1.2.1.-, 1.2.1.3), encoded by bin6.fa_assembly.RAST.CDS.248_mRNA and bin6.fa_assembly.RAST.CDS.248.
- 2-Oxoglutarate + Ornithine ⇌ L-Glutamate + L-Glutamate5-semialdehyde in the cytosol. L-Ornithine:2-oxo-acid aminotransferase (EC 2.6.1.13), encoded by bin6.fa_assembly.RAST.CDS.516 and bin6.fa_assembly.RAST.CDS.516_mRNA.
- Acetyl-CoA + L-Glutamate → CoA + H+ + N-Acetyl-L-glutamate in the cytosol. Acetyl-CoA:L-glutamate N-acetyltransferase (EC 2.3.1.1), encoded by bin6.fa_assembly.RAST.CDS.121 and bin6.fa_assembly.RAST.CDS.121_mRNA.
- ATP + L-Glutamate → L-Glutamyl 5-phosphate + ADP in the cytosol. ATP:L-glutamate 5-phosphotransferase (EC 2.7.2.11), no gene assigned.
- NADPH + H+ + L-Glutamyl 5-phosphate → NADP + Phosphate + L-Glutamate5-semialdehyde in the cytosol. L-glutamate-5-semialdehyde:NADP+ 5-oxidoreductase (phosphorylating) (EC 1.2.1.41), no gene assigned.
- L-Glutamate5-semialdehyde → H2O + H+ + 1-Pyrroline-5-carboxylate in the cytosol. L-glutamate 5-semialdehyde dehydratase (spontaneous), no gene assigned.
- Ornithine + Carbamoylphosphate → Phosphate + H+ + Citrulline in the cytosol. Carbamoyl-phosphate:L-ornithine carbamoyltransferase (EC 2.1.3.3), encoded by bin6.fa_assembly.RAST.CDS.517_mRNA and bin6.fa_assembly.RAST.CDS.517 and bin6.fa_assembly.RAST.CDS.966_mRNA and bin6.fa_assembly.RAST.CDS.966.
- Phosphocreatine → Phosphate + Creatinine in the cytosol. rxn05129, no gene assigned.
- Ornithine + H+ → CO2 + Putrescine in the cytosol. L-ornithine carboxy-lyase (putrescine-forming) (EC 4.1.1.17), no gene assigned.